Reactions with no subsystem in Homo sapiens (part 2 of 5)
Subsystem of ecModel_batch (SysBioChalmers/EnzymeConstrained_humanModels), a genome-scale metabolic model of Homo sapiens. It holds 1845 reactions and 1845 genes.

374. draw_prot_P11362
   91.8671 prot_pool -> prot_P11362  (extracellular)
   Genes: FGFR1

375. draw_prot_P11413
   59.2561 prot_pool -> prot_P11413  (extracellular)
   Genes: G6PD

376. draw_prot_P11498
   129.632 prot_pool -> prot_P11498  (extracellular)
   Genes: PC

377. draw_prot_P11586
   101.558 prot_pool -> prot_P11586  (extracellular)
   Genes: MTHFD1

378. draw_prot_P11766
   39.7237 prot_pool -> prot_P11766  (extracellular)
   Genes: ADH5

379. draw_prot_P11801
   48.0348 prot_pool -> prot_P11801  (extracellular)
   Genes: PSKH1

380. draw_prot_P11802
   33.7296 prot_pool -> prot_P11802  (extracellular)
   Genes: CDK4

381. draw_prot_P11908
   34.7689 prot_pool -> prot_P11908  (extracellular)
   Genes: PRPS2

382. draw_prot_P11926
   51.1477 prot_pool -> prot_P11926  (extracellular)
   Genes: ODC1

383. draw_prot_P12074
   12.1547 prot_pool -> prot_P12074  (extracellular)
   Genes: COX6A1

384. draw_prot_P12081
   57.4099 prot_pool -> prot_P12081  (extracellular)
   Genes: HARS1

385. draw_prot_P12268
   55.8045 prot_pool -> prot_P12268  (extracellular)
   Genes: IMPDH2

386. draw_prot_P12270
   267.29 prot_pool -> prot_P12270  (extracellular)
   Genes: TPR

387. draw_prot_P12277
   42.6439 prot_pool -> prot_P12277  (extracellular)
   Genes: CKB

388. draw_prot_P12694
   50.4706 prot_pool -> prot_P12694  (extracellular)
   Genes: BCKDHA

389. draw_prot_P12955
   54.5477 prot_pool -> prot_P12955  (extracellular)
   Genes: PEPD

390. draw_prot_P13073
   19.5765 prot_pool -> prot_P13073  (extracellular)
   Genes: COX4I1

391. draw_prot_P13196
   70.5804 prot_pool -> prot_P13196  (extracellular)
   Genes: ALAS1

392. draw_prot_P13497
   111.247 prot_pool -> prot_P13497  (extracellular)
   Genes: BMP1

393. draw_prot_P13639
   95.3373 prot_pool -> prot_P13639  (extracellular)
   Genes: EEF2

394. draw_prot_P13674
   61.0486 prot_pool -> prot_P13674  (extracellular)
   Genes: P4HA1

395. draw_prot_P13716
   36.2947 prot_pool -> prot_P13716  (extracellular)
   Genes: ALAD

396. draw_prot_P13804
   35.0792 prot_pool -> prot_P13804  (extracellular)
   Genes: ETFA

397. draw_prot_P13807
   83.7847 prot_pool -> prot_P13807  (extracellular)
   Genes: GYS1

398. draw_prot_P13861
   45.518 prot_pool -> prot_P13861  (extracellular)
   Genes: PRKAR2A

399. draw_prot_P13929
   46.9864 prot_pool -> prot_P13929  (extracellular)
   Genes: ENO3

400. draw_prot_P13995
   37.8948 prot_pool -> prot_P13995  (extracellular)
   Genes: MTHFD2

401. draw_prot_P14060
   42.2511 prot_pool -> prot_P14060  (extracellular)
   Genes: HSD3B1

402. draw_prot_P14061
   34.9498 prot_pool -> prot_P14061  (extracellular)
   Genes: HSD17B1

403. draw_prot_P14314
   59.4248 prot_pool -> prot_P14314  (extracellular)
   Genes: PRKCSH

404. draw_prot_P14324
   48.275 prot_pool -> prot_P14324  (extracellular)
   Genes: FDPS

405. draw_prot_P14550
   36.5727 prot_pool -> prot_P14550  (extracellular)
   Genes: AKR1A1

406. draw_prot_P14618
   57.9364 prot_pool -> prot_P14618  (extracellular)
   Genes: PKM

407. draw_prot_P14621
   11.1394 prot_pool -> prot_P14621  (extracellular)
   Genes: ACYP2

408. draw_prot_P14854
   10.1923 prot_pool -> prot_P14854  (extracellular)
   Genes: COX6B1

409. draw_prot_P14868
   57.1357 prot_pool -> prot_P14868  (extracellular)
   Genes: DARS1

410. draw_prot_P14902
   45.3259 prot_pool -> prot_P14902  (extracellular)
   Genes: IDO1

411. draw_prot_P14927
   13.5303 prot_pool -> prot_P14927  (extracellular)
   Genes: UQCRB

412. draw_prot_P15056
   84.4363 prot_pool -> prot_P15056  (extracellular)
   Genes: BRAF

413. draw_prot_P15104
   42.064 prot_pool -> prot_P15104  (extracellular)
   Genes: GLUL

414. draw_prot_P15121
   35.853 prot_pool -> prot_P15121  (extracellular)
   Genes: AKR1B1

415. draw_prot_P15289
   53.5879 prot_pool -> prot_P15289  (extracellular)
   Genes: ARSA

416. draw_prot_P15291
   43.92 prot_pool -> prot_P15291  (extracellular)
   Genes: B4GALT1

417. draw_prot_P15309
   44.5657 prot_pool -> prot_P15309  (extracellular)
   Genes: ACP3

418. draw_prot_P15313
   56.8326 prot_pool -> prot_P15313  (extracellular)
   Genes: ATP6V1B1

419. draw_prot_P15428
   28.977 prot_pool -> prot_P15428  (extracellular)
   Genes: HPGD

420. draw_prot_P15531
   17.1485 prot_pool -> prot_P15531  (extracellular)
   Genes: NME1

421. draw_prot_P15559
   30.8673 prot_pool -> prot_P15559  (extracellular)
   Genes: NQO1

422. draw_prot_P15586
   62.0815 prot_pool -> prot_P15586  (extracellular)
   Genes: GNS

423. draw_prot_P15735
   46.4419 prot_pool -> prot_P15735  (extracellular)
   Genes: PHKG2

424. draw_prot_P15848
   59.6868 prot_pool -> prot_P15848  (extracellular)
   Genes: ARSB

425. draw_prot_P15954
   7.24541 prot_pool -> prot_P15954  (extracellular)
   Genes: COX7C

426. draw_prot_P16219
   44.2969 prot_pool -> prot_P16219  (extracellular)
   Genes: ACADS

427. draw_prot_P16278
   76.0742 prot_pool -> prot_P16278  (extracellular)
   Genes: GLB1

428. draw_prot_P16298
   59.0237 prot_pool -> prot_P16298  (extracellular)
   Genes: PPP3CB

429. draw_prot_P16591
   94.6369 prot_pool -> prot_P16591  (extracellular)
   Genes: FER

430. draw_prot_P16615
   114.756 prot_pool -> prot_P16615  (extracellular)
   Genes: ATP2A2

431. draw_prot_P16885
   147.868 prot_pool -> prot_P16885  (extracellular)
   Genes: ENSG00000197943

432. draw_prot_P16930
   46.374 prot_pool -> prot_P16930  (extracellular)
   Genes: FAH

433. draw_prot_P17050
   46.5644 prot_pool -> prot_P17050  (extracellular)
   Genes: NAGA

434. draw_prot_P17174
   46.247 prot_pool -> prot_P17174  (extracellular)
   Genes: GOT1

435. draw_prot_P17252
   76.7491 prot_pool -> prot_P17252  (extracellular)
   Genes: PRKCA

436. draw_prot_P17405
   69.7517 prot_pool -> prot_P17405  (extracellular)
   Genes: SMPD1

437. draw_prot_P17568
   16.4019 prot_pool -> prot_P17568  (extracellular)
   Genes: NDUFB7

438. draw_prot_P17612
   40.5891 prot_pool -> prot_P17612  (extracellular)
   Genes: PRKACA

439. draw_prot_P17706
   48.4728 prot_pool -> prot_P17706  (extracellular)
   Genes: PTPN2

440. draw_prot_P17707
   38.3392 prot_pool -> prot_P17707  (extracellular)
   Genes: AMD1

441. draw_prot_P17752
   50.9846 prot_pool -> prot_P17752  (extracellular)
   Genes: TPH1

442. draw_prot_P17812
   66.6897 prot_pool -> prot_P17812  (extracellular)
   Genes: CTPS1

443. draw_prot_P17858
   85.0176 prot_pool -> prot_P17858  (extracellular)
   Genes: PFKL

444. draw_prot_P17900
   20.8383 prot_pool -> prot_P17900  (extracellular)
   Genes: GM2A

445. draw_prot_P18031
   49.9664 prot_pool -> prot_P18031  (extracellular)
   Genes: PTPN1

446. draw_prot_P18405
   29.4583 prot_pool -> prot_P18405  (extracellular)
   Genes: SRD5A1

447. draw_prot_P18433
   90.5989 prot_pool -> prot_P18433  (extracellular)
   Genes: PTPRA

448. draw_prot_P18669
   28.8037 prot_pool -> prot_P18669  (extracellular)
   Genes: PGAM1

449. draw_prot_P18859
   12.5873 prot_pool -> prot_P18859  (extracellular)
   Genes: ATP5PF

450. draw_prot_P19113
   74.1401 prot_pool -> prot_P19113  (extracellular)
   Genes: HDC

451. draw_prot_P19174
   148.531 prot_pool -> prot_P19174  (extracellular)
   Genes: PLCG1

452. draw_prot_P19367
   102.485 prot_pool -> prot_P19367  (extracellular)
   Genes: HK1

453. draw_prot_P19387
   31.4409 prot_pool -> prot_P19387  (extracellular)
   Genes: POLR2C

454. draw_prot_P19388
   24.551 prot_pool -> prot_P19388  (extracellular)
   Genes: POLR2E

455. draw_prot_P19404
   27.3913 prot_pool -> prot_P19404  (extracellular)
   Genes: NDUFV2

456. draw_prot_P19440
   61.4097 prot_pool -> prot_P19440  (extracellular)
   Genes: GGT1

457. draw_prot_P19525
   62.0935 prot_pool -> prot_P19525  (extracellular)
   Genes: EIF2AK2

458. draw_prot_P19623
   33.8244 prot_pool -> prot_P19623  (extracellular)
   Genes: SRM

459. draw_prot_P19784
   41.2128 prot_pool -> prot_P19784  (extracellular)
   Genes: CSNK2A2

460. draw_prot_P19801
   85.3768 prot_pool -> prot_P19801  (extracellular)
   Genes: AOC1

461. draw_prot_P19961
   57.7091 prot_pool -> prot_P19961  (extracellular)
   Genes: AMY2B

462. draw_prot_P19971
   49.9554 prot_pool -> prot_P19971  (extracellular)
   Genes: TYMP

463. draw_prot_P20020
   138.754 prot_pool -> prot_P20020  (extracellular)
   Genes: ATP2B1

464. draw_prot_P20594
   117.021 prot_pool -> prot_P20594  (extracellular)
   Genes: NPR2

465. draw_prot_P20674
   16.762 prot_pool -> prot_P20674  (extracellular)
   Genes: COX5A

466. draw_prot_P20711
   53.9259 prot_pool -> prot_P20711  (extracellular)
   Genes: DDC

467. draw_prot_P20794
   70.5802 prot_pool -> prot_P20794  (extracellular)
   Genes: MAK

468. draw_prot_P20807
   94.2526 prot_pool -> prot_P20807  (extracellular)
   Genes: CAPN3

469. draw_prot_P20815
   57.108 prot_pool -> prot_P20815  (extracellular)
   Genes: CYP3A5

470. draw_prot_P20839
   55.4053 prot_pool -> prot_P20839  (extracellular)
   Genes: IMPDH1

471. draw_prot_P20933
   37.208 prot_pool -> prot_P20933  (extracellular)
   Genes: AGA

472. draw_prot_P21127
   92.706 prot_pool -> prot_P21127  (extracellular)
   Genes: CDK11B

473. draw_prot_P21281
   56.5003 prot_pool -> prot_P21281  (extracellular)
   Genes: ATP6V1B2

474. draw_prot_P21283
   43.9411 prot_pool -> prot_P21283  (extracellular)
   Genes: ATP6V1C1

475. draw_prot_P21399
   98.3979 prot_pool -> prot_P21399  (extracellular)
   Genes: ACO1

476. draw_prot_P21549
   43.0097 prot_pool -> prot_P21549  (extracellular)
   Genes: AGXT

477. draw_prot_P21589
   63.3671 prot_pool -> prot_P21589  (extracellular)
   Genes: NT5E

478. draw_prot_P21673
   20.0238 prot_pool -> prot_P21673  (extracellular)
   Genes: SAT1

479. draw_prot_P21675
   212.675 prot_pool -> prot_P21675  (extracellular)
   Genes: TAF1

480. draw_prot_P21912
   31.6295 prot_pool -> prot_P21912  (extracellular)
   Genes: SDHB

481. draw_prot_P21953
   43.1221 prot_pool -> prot_P21953  (extracellular)
   Genes: BCKDHB

482. draw_prot_P21964
   30.0368 prot_pool -> prot_P21964  (extracellular)
   Genes: COMT

483. draw_prot_P22033
   83.1337 prot_pool -> prot_P22033  (extracellular)
   Genes: MMUT

484. draw_prot_P22083
   59.0837 prot_pool -> prot_P22083  (extracellular)
   Genes: FUT4

485. draw_prot_P22102
   107.766 prot_pool -> prot_P22102  (extracellular)
   Genes: GART

486. draw_prot_P22234
   47.0787 prot_pool -> prot_P22234  (extracellular)
   Genes: PAICS

487. draw_prot_P22304
   61.8726 prot_pool -> prot_P22304  (extracellular)
   Genes: IDS

488. draw_prot_P22307
   58.993 prot_pool -> prot_P22307  (extracellular)
   Genes: SCP2

489. draw_prot_P22309
   59.5909 prot_pool -> prot_P22309  (extracellular)
   Genes: UGT1A1

490. draw_prot_P22392
   17.2978 prot_pool -> prot_P22392  (extracellular)
   Genes: NME2

491. draw_prot_P22413
   104.923 prot_pool -> prot_P22413  (extracellular)
   Genes: ENPP1

492. draw_prot_P22680
   57.6602 prot_pool -> prot_P22680  (extracellular)
   Genes: CYP7A1

493. draw_prot_P22694
   40.6221 prot_pool -> prot_P22694  (extracellular)
   Genes: PRKACB

494. draw_prot_P22695
   48.4425 prot_pool -> prot_P22695  (extracellular)
   Genes: UQCRC2

495. draw_prot_P22830
   47.8618 prot_pool -> prot_P22830  (extracellular)
   Genes: FECH

496. draw_prot_P23368
   65.443 prot_pool -> prot_P23368  (extracellular)
   Genes: ME2

497. draw_prot_P23378
   112.729 prot_pool -> prot_P23378  (extracellular)
   Genes: GLDC

498. draw_prot_P23381
   53.1649 prot_pool -> prot_P23381  (extracellular)
   Genes: WARS1

499. draw_prot_P23434
   18.8843 prot_pool -> prot_P23434  (extracellular)
   Genes: GCSH

500. draw_prot_P23443
   59.139 prot_pool -> prot_P23443  (extracellular)
   Genes: RPS6KB1

501. draw_prot_P23458
   133.276 prot_pool -> prot_P23458  (extracellular)
   Genes: JAK1

502. draw_prot_P23469
   80.6409 prot_pool -> prot_P23469  (extracellular)
   Genes: PTPRE

503. draw_prot_P23470
   162.002 prot_pool -> prot_P23470  (extracellular)
   Genes: PTPRG

504. draw_prot_P23526
   47.7156 prot_pool -> prot_P23526  (extracellular)
   Genes: AHCY

505. draw_prot_P23634
   137.919 prot_pool -> prot_P23634  (extracellular)
   Genes: ATP2B4

506. draw_prot_P23677
   51.0085 prot_pool -> prot_P23677  (extracellular)
   Genes: ITPKA

507. draw_prot_P23743
   82.6295 prot_pool -> prot_P23743  (extracellular)
   Genes: DGKA

508. draw_prot_P23786
   73.7764 prot_pool -> prot_P23786  (extracellular)
   Genes: CPT2

509. draw_prot_P23919
   23.8191 prot_pool -> prot_P23919  (extracellular)
   Genes: DTYMK

510. draw_prot_P23921
   90.0691 prot_pool -> prot_P23921  (extracellular)
   Genes: RRM1

511. draw_prot_P24310
   9.11744 prot_pool -> prot_P24310  (extracellular)
   Genes: COX7A1

512. draw_prot_P24311
   9.16041 prot_pool -> prot_P24311  (extracellular)
   Genes: COX7B

513. draw_prot_P24539
   28.9083 prot_pool -> prot_P24539  (extracellular)
   Genes: ATP5PB

514. draw_prot_P24557
   60.5178 prot_pool -> prot_P24557  (extracellular)
   Genes: TBXAS1

515. draw_prot_P24666
   18.0423 prot_pool -> prot_P24666  (extracellular)
   Genes: ACP1

516. draw_prot_P24723
   77.8276 prot_pool -> prot_P24723  (extracellular)
   Genes: PRKCH

517. draw_prot_P24752
   45.1992 prot_pool -> prot_P24752  (extracellular)
   Genes: ACAT1

518. draw_prot_P24928
   217.175 prot_pool -> prot_P24928  (extracellular)
   Genes: ENSG00000181222

519. draw_prot_P24941
   33.9292 prot_pool -> prot_P24941  (extracellular)
   Genes: CDK2

520. draw_prot_P25325
   33.1782 prot_pool -> prot_P25325  (extracellular)
   Genes: MPST

521. draw_prot_P25445
   37.7317 prot_pool -> prot_P25445  (extracellular)
   Genes: FAS

522. draw_prot_P25705
   59.7502 prot_pool -> prot_P25705  (extracellular)
   Genes: ATP5F1A

523. draw_prot_P25774
   37.4952 prot_pool -> prot_P25774  (extracellular)
   Genes: CTSS

524. draw_prot_P26045
   103.989 prot_pool -> prot_P26045  (extracellular)
   Genes: PTPN3

525. draw_prot_P26440
   46.319 prot_pool -> prot_P26440  (extracellular)
   Genes: IVD

526. draw_prot_P26572
   50.878 prot_pool -> prot_P26572  (extracellular)
   Genes: MGAT1

527. draw_prot_P26639
   83.4341 prot_pool -> prot_P26639  (extracellular)
   Genes: TARS1

528. draw_prot_P26640
   140.475 prot_pool -> prot_P26640  (extracellular)
   Genes: VARS1

529. draw_prot_P27037
   57.847 prot_pool -> prot_P27037  (extracellular)
   Genes: ACVR2A

530. draw_prot_P27144
   25.2678 prot_pool -> prot_P27144  (extracellular)
   Genes: AK4

531. draw_prot_P27338
   58.7623 prot_pool -> prot_P27338  (extracellular)
   Genes: MAOB

532. draw_prot_P27361
   43.1352 prot_pool -> prot_P27361  (extracellular)
   Genes: MAPK3

533. draw_prot_P27448
   84.4879 prot_pool -> prot_P27448  (extracellular)
   Genes: MARK3

534. draw_prot_P27449
   15.7357 prot_pool -> prot_P27449  (extracellular)
   Genes: ATP6V0C

535. draw_prot_P27469
   11.3212 prot_pool -> prot_P27469  (extracellular)
   Genes: G0S2

536. draw_prot_P27707
   30.5182 prot_pool -> prot_P27707  (extracellular)
   Genes: DCK

537. draw_prot_P27708
   242.982 prot_pool -> prot_P27708  (extracellular)
   Genes: CAD

538. draw_prot_P27815
   98.1426 prot_pool -> prot_P27815  (extracellular)
   Genes: PDE4A

539. draw_prot_P27986
   83.5975 prot_pool -> prot_P27986  (extracellular)
   Genes: PIK3R1

540. draw_prot_P27987
   102.376 prot_pool -> prot_P27987  (extracellular)
   Genes: ITPKB

541. draw_prot_P28161
   25.7444 prot_pool -> prot_P28161  (extracellular)
   Genes: GSTM2

542. draw_prot_P28330
   47.6551 prot_pool -> prot_P28330  (extracellular)
   Genes: ACADL

543. draw_prot_P28331
   79.4669 prot_pool -> prot_P28331  (extracellular)
   Genes: NDUFS1

544. draw_prot_P28340
   123.63 prot_pool -> prot_P28340  (extracellular)
   Genes: POLD1

545. draw_prot_P28482
   41.3894 prot_pool -> prot_P28482  (extracellular)
   Genes: MAPK1

546. draw_prot_P28562
   39.2976 prot_pool -> prot_P28562  (extracellular)
   Genes: DUSP1

547. draw_prot_P28827
   163.681 prot_pool -> prot_P28827  (extracellular)
   Genes: PTPRM

548. draw_prot_P28838
   56.1658 prot_pool -> prot_P28838  (extracellular)
   Genes: LAP3

549. draw_prot_P28845
   32.4006 prot_pool -> prot_P28845  (extracellular)
   Genes: HSD11B1

550. draw_prot_P29074
   105.91 prot_pool -> prot_P29074  (extracellular)
   Genes: PTPN4

551. draw_prot_P29218
   30.1885 prot_pool -> prot_P29218  (extracellular)
   Genes: IMPA1

552. draw_prot_P29350
   67.5603 prot_pool -> prot_P29350  (extracellular)
   Genes: PTPN6

553. draw_prot_P29376
   91.6808 prot_pool -> prot_P29376  (extracellular)
   Genes: LTK

554. draw_prot_P29401
   67.8771 prot_pool -> prot_P29401  (extracellular)
   Genes: TKT

555. draw_prot_P29597
   133.649 prot_pool -> prot_P29597  (extracellular)
   Genes: TYK2

556. draw_prot_P30038
   61.7189 prot_pool -> prot_P30038  (extracellular)
   Genes: ALDH4A1

557. draw_prot_P30041
   25.0347 prot_pool -> prot_P30041  (extracellular)
   Genes: PRDX6

558. draw_prot_P30043
   22.1192 prot_pool -> prot_P30043  (extracellular)
   Genes: BLVRB

559. draw_prot_P30044
   22.0862 prot_pool -> prot_P30044  (extracellular)
   Genes: PRDX5

560. draw_prot_P30048
   27.6924 prot_pool -> prot_P30048  (extracellular)
   Genes: PRDX3

561. draw_prot_P30049
   17.4898 prot_pool -> prot_P30049  (extracellular)
   Genes: ATP5F1D

562. draw_prot_P30084
   31.3871 prot_pool -> prot_P30084  (extracellular)
   Genes: ECHS1

563. draw_prot_P30085
   22.2221 prot_pool -> prot_P30085  (extracellular)
   Genes: CMPK1

564. draw_prot_P30153
   65.3081 prot_pool -> prot_P30153  (extracellular)
   Genes: PPP2R1A

565. draw_prot_P30154
   66.213 prot_pool -> prot_P30154  (extracellular)
   Genes: PPP2R1B

566. draw_prot_P30291
   71.597 prot_pool -> prot_P30291  (extracellular)
   Genes: WEE1

567. draw_prot_P30304
   59.0863 prot_pool -> prot_P30304  (extracellular)
   Genes: CDC25A

568. draw_prot_P30305
   64.9872 prot_pool -> prot_P30305  (extracellular)
   Genes: CDC25B

569. draw_prot_P30307
   53.3642 prot_pool -> prot_P30307  (extracellular)
   Genes: CDC25C

570. draw_prot_P30519
   36.0324 prot_pool -> prot_P30519  (extracellular)
   Genes: HMOX2

571. draw_prot_P30520
   50.0967 prot_pool -> prot_P30520  (extracellular)
   Genes: ADSS2

572. draw_prot_P30566
   54.8889 prot_pool -> prot_P30566  (extracellular)
   Genes: ADSL

573. draw_prot_P30793
   27.9029 prot_pool -> prot_P30793  (extracellular)
   Genes: GCH1

574. draw_prot_P30837
   57.2056 prot_pool -> prot_P30837  (extracellular)
   Genes: ALDH1B1

575. draw_prot_P30876
   133.895 prot_pool -> prot_P30876  (extracellular)
   Genes: POLR2B

576. draw_prot_P31040
   72.6908 prot_pool -> prot_P31040  (extracellular)
   Genes: SDHA

577. draw_prot_P31153
   43.6602 prot_pool -> prot_P31153  (extracellular)
   Genes: MAT2A

578. draw_prot_P31321
   43.0725 prot_pool -> prot_P31321  (extracellular)
   Genes: PRKAR1B

579. draw_prot_P31323
   46.3016 prot_pool -> prot_P31323  (extracellular)
   Genes: PRKAR2B

580. draw_prot_P31327
   164.938 prot_pool -> prot_P31327  (extracellular)
   Genes: CPS1

581. draw_prot_P31350
   44.8772 prot_pool -> prot_P31350  (extracellular)
   Genes: RRM2

582. draw_prot_P31749
   55.6857 prot_pool -> prot_P31749  (extracellular)
   Genes: AKT1

583. draw_prot_P31751
   55.7682 prot_pool -> prot_P31751  (extracellular)
   Genes: AKT2

584. draw_prot_P31930
   52.6454 prot_pool -> prot_P31930  (extracellular)
   Genes: UQCRC1

585. draw_prot_P31937
   35.3287 prot_pool -> prot_P31937  (extracellular)
   Genes: HIBADH

586. draw_prot_P31939
   64.6153 prot_pool -> prot_P31939  (extracellular)
   Genes: ATIC

587. draw_prot_P32019
   112.851 prot_pool -> prot_P32019  (extracellular)
   Genes: INPP5B

588. draw_prot_P32119
   21.8916 prot_pool -> prot_P32119  (extracellular)
   Genes: PRDX2

589. draw_prot_P32189
   61.244 prot_pool -> prot_P32189  (extracellular)
   Genes: GK

590. draw_prot_P32321
   20.0158 prot_pool -> prot_P32321  (extracellular)
   Genes: DCTD

591. draw_prot_P32322
   33.3605 prot_pool -> prot_P32322  (extracellular)
   Genes: PYCR1

592. draw_prot_P32929
   44.5076 prot_pool -> prot_P32929  (extracellular)
   Genes: CTH

593. draw_prot_P33121
   77.9426 prot_pool -> prot_P33121  (extracellular)
   Genes: ACSL1

594. draw_prot_P33316
   26.5631 prot_pool -> prot_P33316  (extracellular)
   Genes: DUT

595. draw_prot_P33527
   171.59 prot_pool -> prot_P33527  (extracellular)
   Genes: ABCC1

596. draw_prot_P33908
   72.9678 prot_pool -> prot_P33908  (extracellular)
   Genes: MAN1A1

597. draw_prot_P33981
   97.0714 prot_pool -> prot_P33981  (extracellular)
   Genes: TTK

598. draw_prot_P34059
   58.0256 prot_pool -> prot_P34059  (extracellular)
   Genes: GALNS

599. draw_prot_P34896
   53.0821 prot_pool -> prot_P34896  (extracellular)
   Genes: SHMT1

600. draw_prot_P34897
   55.9926 prot_pool -> prot_P34897  (extracellular)
   Genes: SHMT2

601. draw_prot_P34913
   62.6153 prot_pool -> prot_P34913  (extracellular)
   Genes: EPHX2

602. draw_prot_P34925
   67.5067 prot_pool -> prot_P34925  (extracellular)
   Genes: RYK

603. draw_prot_P34949
   46.6555 prot_pool -> prot_P34949  (extracellular)
   Genes: MPI

604. draw_prot_P35236
   40.5289 prot_pool -> prot_P35236  (extracellular)
   Genes: PTPN7

605. draw_prot_P35269
   58.2398 prot_pool -> prot_P35269  (extracellular)
   Genes: GTF2F1

606. draw_prot_P35270
   28.0483 prot_pool -> prot_P35270  (extracellular)
   Genes: SPR

607. draw_prot_P35354
   68.9954 prot_pool -> prot_P35354  (extracellular)
   Genes: PTGS2

608. draw_prot_P35475
   72.6695 prot_pool -> prot_P35475  (extracellular)
   Genes: IDUA

609. draw_prot_P35520
   60.586 prot_pool -> prot_P35520  (extracellular)
   Genes: CBS

610. draw_prot_P35573
   174.762 prot_pool -> prot_P35573  (extracellular)
   Genes: AGL

611. draw_prot_P35610
   64.7338 prot_pool -> prot_P35610  (extracellular)
   Genes: SOAT1

612. draw_prot_P35658
   213.618 prot_pool -> prot_P35658  (extracellular)
   Genes: NUP214

613. draw_prot_P35790
   52.2486 prot_pool -> prot_P35790  (extracellular)
   Genes: CHKA

614. draw_prot_P35813
   42.4473 prot_pool -> prot_P35813  (extracellular)
   Genes: PPM1A

615. draw_prot_P35914
   34.3598 prot_pool -> prot_P35914  (extracellular)
   Genes: HMGCL

616. draw_prot_P36507
   44.4238 prot_pool -> prot_P36507  (extracellular)
   Genes: MAP2K2

617. draw_prot_P36537
   60.7733 prot_pool -> prot_P36537  (extracellular)
   Genes: UGT2B10

618. draw_prot_P36542
   32.9958 prot_pool -> prot_P36542  (extracellular)
   Genes: ATP5F1C

619. draw_prot_P36543
   26.1451 prot_pool -> prot_P36543  (extracellular)
   Genes: ATP6V1E1

620. draw_prot_P36551
   50.1515 prot_pool -> prot_P36551  (extracellular)
   Genes: CPOX

621. draw_prot_P36871
   61.4485 prot_pool -> prot_P36871  (extracellular)
   Genes: PGM1

622. draw_prot_P36873
   36.9834 prot_pool -> prot_P36873  (extracellular)
   Genes: PPP1CC

623. draw_prot_P36894
   60.197 prot_pool -> prot_P36894  (extracellular)
   Genes: BMPR1A

624. draw_prot_P36896
   56.8061 prot_pool -> prot_P36896  (extracellular)
   Genes: ACVR1B

625. draw_prot_P36897
   55.9593 prot_pool -> prot_P36897  (extracellular)
   Genes: TGFBR1

626. draw_prot_P36954
   14.5231 prot_pool -> prot_P36954  (extracellular)
   Genes: POLR2I

627. draw_prot_P36956
   121.675 prot_pool -> prot_P36956  (extracellular)
   Genes: SREBF1

628. draw_prot_P36957
   48.755 prot_pool -> prot_P36957  (extracellular)
   Genes: DLST

629. draw_prot_P36969
   22.1745 prot_pool -> prot_P36969  (extracellular)
   Genes: GPX4

630. draw_prot_P37173
   64.5671 prot_pool -> prot_P37173  (extracellular)
   Genes: TGFBR2

631. draw_prot_P37198
   53.2543 prot_pool -> prot_P37198  (extracellular)
   Genes: NUP62

632. draw_prot_P37268
   48.1149 prot_pool -> prot_P37268  (extracellular)
   Genes: FDFT1

633. draw_prot_P37287
   54.1261 prot_pool -> prot_P37287  (extracellular)
   Genes: PIGA

634. draw_prot_P37837
   37.5398 prot_pool -> prot_P37837  (extracellular)
   Genes: TALDO1

635. draw_prot_P38117
   27.8433 prot_pool -> prot_P38117  (extracellular)
   Genes: ETFB

636. draw_prot_P38571
   45.4185 prot_pool -> prot_P38571  (extracellular)
   Genes: LIPA

637. draw_prot_P38606
   68.3035 prot_pool -> prot_P38606  (extracellular)
   Genes: ATP6V1A

638. draw_prot_P39656
   50.8003 prot_pool -> prot_P39656  (extracellular)
   Genes: DDOST

639. draw_prot_P40261
   29.5737 prot_pool -> prot_P40261  (extracellular)
   Genes: NNMT

640. draw_prot_P40925
   36.4258 prot_pool -> prot_P40925  (extracellular)
   Genes: MDH1

641. draw_prot_P40926
   35.5029 prot_pool -> prot_P40926  (extracellular)
   Genes: MDH2

642. draw_prot_P40937
   38.4962 prot_pool -> prot_P40937  (extracellular)
   Genes: RFC5

643. draw_prot_P40939
   82.9988 prot_pool -> prot_P40939  (extracellular)
   Genes: HADHA

644. draw_prot_P41227
   26.4583 prot_pool -> prot_P41227  (extracellular)
   Genes: NAA10

645. draw_prot_P41236
   23.015 prot_pool -> prot_P41236  (extracellular)
   Genes: PPP1R2

646. draw_prot_P41240
   50.7038 prot_pool -> prot_P41240  (extracellular)
   Genes: CSK

647. draw_prot_P41250
   83.1648 prot_pool -> prot_P41250  (extracellular)
   Genes: GARS1

648. draw_prot_P41252
   144.496 prot_pool -> prot_P41252  (extracellular)
   Genes: IARS1

649. draw_prot_P41279
   52.9242 prot_pool -> prot_P41279  (extracellular)
   Genes: MAP3K8

650. draw_prot_P41743
   68.2618 prot_pool -> prot_P41743  (extracellular)
   Genes: PRKCI

651. draw_prot_P42126
   32.8158 prot_pool -> prot_P42126  (extracellular)
   Genes: ECI1

652. draw_prot_P42285
   117.804 prot_pool -> prot_P42285  (extracellular)
   Genes: MTREX

653. draw_prot_P42330
   36.8529 prot_pool -> prot_P42330  (extracellular)
   Genes: AKR1C3

654. draw_prot_P42336
   124.283 prot_pool -> prot_P42336  (extracellular)
   Genes: PIK3CA

655. draw_prot_P42338
   122.761 prot_pool -> prot_P42338  (extracellular)
   Genes: PIK3CB

656. draw_prot_P42356
   236.829 prot_pool -> prot_P42356  (extracellular)
   Genes: PI4KA

657. draw_prot_P42357
   72.697 prot_pool -> prot_P42357  (extracellular)
   Genes: HAL

658. draw_prot_P42680
   73.5803 prot_pool -> prot_P42680  (extracellular)
   Genes: TEC

659. draw_prot_P42681
   61.2578 prot_pool -> prot_P42681  (extracellular)
   Genes: TXK

660. draw_prot_P42684
   128.342 prot_pool -> prot_P42684  (extracellular)
   Genes: ABL2

661. draw_prot_P42765
   41.9238 prot_pool -> prot_P42765  (extracellular)
   Genes: ACAA2

662. draw_prot_P42898
   74.5958 prot_pool -> prot_P42898  (extracellular)
   Genes: MTHFR

663. draw_prot_P43034
   46.6375 prot_pool -> prot_P43034  (extracellular)
   Genes: PAFAH1B1

664. draw_prot_P43155
   70.8571 prot_pool -> prot_P43155  (extracellular)
   Genes: CRAT

665. draw_prot_P43234
   35.9573 prot_pool -> prot_P43234  (extracellular)
   Genes: CTSO

666. draw_prot_P43235
   36.9656 prot_pool -> prot_P43235  (extracellular)
   Genes: CTSK

667. draw_prot_P43251
   61.1323 prot_pool -> prot_P43251  (extracellular)
   Genes: BTD

668. draw_prot_P43304
   80.852 prot_pool -> prot_P43304  (extracellular)
   Genes: GPD2

669. draw_prot_P43378
   68.0193 prot_pool -> prot_P43378  (extracellular)
   Genes: PTPN9

670. draw_prot_P43403
   69.8718 prot_pool -> prot_P43403  (extracellular)
   Genes: ZAP70

671. draw_prot_P43490
   55.5203 prot_pool -> prot_P43490  (extracellular)
   Genes: NAMPT

672. draw_prot_P45954
   47.4849 prot_pool -> prot_P45954  (extracellular)
   Genes: ACADSB

673. draw_prot_P45983
   48.2952 prot_pool -> prot_P45983  (extracellular)
   Genes: MAPK8

674. draw_prot_P45984
   48.1387 prot_pool -> prot_P45984  (extracellular)
   Genes: MAPK9

675. draw_prot_P45985
   44.2874 prot_pool -> prot_P45985  (extracellular)
   Genes: MAP2K4

676. draw_prot_P46019
   138.407 prot_pool -> prot_P46019  (extracellular)
   Genes: PHKA2

677. draw_prot_P46020
   137.311 prot_pool -> prot_P46020  (extracellular)
   Genes: PHKA1

678. draw_prot_P46734
   39.3181 prot_pool -> prot_P46734  (extracellular)
   Genes: MAP2K3

679. draw_prot_P46926
   32.6681 prot_pool -> prot_P46926  (extracellular)
   Genes: GNPDA1

680. draw_prot_P46976
   39.3834 prot_pool -> prot_P46976  (extracellular)
   Genes: GYG1

681. draw_prot_P46977
   80.5288 prot_pool -> prot_P46977  (extracellular)
   Genes: STT3A

682. draw_prot_P47895
   56.1078 prot_pool -> prot_P47895  (extracellular)
   Genes: ALDH1A3

683. draw_prot_P47897
   87.7978 prot_pool -> prot_P47897  (extracellular)
   Genes: QARS1

684. draw_prot_P47985
   29.6678 prot_pool -> prot_P47985  (extracellular)
   Genes: UQCRFS1

685. draw_prot_P48047
   23.2771 prot_pool -> prot_P48047  (extracellular)
   Genes: ATP5PO

686. draw_prot_P48060
   30.3656 prot_pool -> prot_P48060  (extracellular)
   Genes: GLIPR1

687. draw_prot_P48200
   105.043 prot_pool -> prot_P48200  (extracellular)
   Genes: IREB2

688. draw_prot_P48201
   14.693 prot_pool -> prot_P48201  (extracellular)
   Genes: ATP5MC3

689. draw_prot_P48426
   46.2241 prot_pool -> prot_P48426  (extracellular)
   Genes: PIP4K2A

690. draw_prot_P48449
   83.308 prot_pool -> prot_P48449  (extracellular)
   Genes: LSS

691. draw_prot_P48454
   58.1288 prot_pool -> prot_P48454  (extracellular)
   Genes: PPP3CC

692. draw_prot_P48506
   72.7651 prot_pool -> prot_P48506  (extracellular)
   Genes: GCLC

693. draw_prot_P48507
   30.7268 prot_pool -> prot_P48507  (extracellular)
   Genes: GCLM

694. draw_prot_P48637
   52.3844 prot_pool -> prot_P48637  (extracellular)
   Genes: GSS

695. draw_prot_P48651
   55.527 prot_pool -> prot_P48651  (extracellular)
   Genes: PTDSS1

696. draw_prot_P48728
   43.9457 prot_pool -> prot_P48728  (extracellular)
   Genes: AMT

697. draw_prot_P48729
   38.9144 prot_pool -> prot_P48729  (extracellular)
   Genes: CSNK1A1

698. draw_prot_P48730
   47.3297 prot_pool -> prot_P48730  (extracellular)
   Genes: CSNK1D

699. draw_prot_P49005
   51.289 prot_pool -> prot_P49005  (extracellular)
   Genes: POLD2

700. draw_prot_P49137
   45.5675 prot_pool -> prot_P49137  (extracellular)
   Genes: MAPKAPK2

701. draw_prot_P49189
   53.8013 prot_pool -> prot_P49189  (extracellular)
   Genes: ALDH9A1

702. draw_prot_P49247
   33.2687 prot_pool -> prot_P49247  (extracellular)
   Genes: RPIA

703. draw_prot_P49327
   273.425 prot_pool -> prot_P49327  (extracellular)
   Genes: FASN

704. draw_prot_P49336
   53.2833 prot_pool -> prot_P49336  (extracellular)
   Genes: CDK8

705. draw_prot_P49366
   40.9702 prot_pool -> prot_P49366  (extracellular)
   Genes: DHPS

706. draw_prot_P49411
   49.541 prot_pool -> prot_P49411  (extracellular)
   Genes: TUFM

707. draw_prot_P49419
   58.4865 prot_pool -> prot_P49419  (extracellular)
   Genes: ALDH7A1

708. draw_prot_P49441
   43.9975 prot_pool -> prot_P49441  (extracellular)
   Genes: INPP1

709. draw_prot_P49448
   61.4334 prot_pool -> prot_P49448  (extracellular)
   Genes: GLUD2

710. draw_prot_P49585
   41.7306 prot_pool -> prot_P49585  (extracellular)
   Genes: PCYT1A

711. draw_prot_P49588
   106.809 prot_pool -> prot_P49588  (extracellular)
   Genes: AARS1

712. draw_prot_P49589
   85.4724 prot_pool -> prot_P49589  (extracellular)
   Genes: CARS1

713. draw_prot_P49591
   58.7766 prot_pool -> prot_P49591  (extracellular)
   Genes: SARS1

714. draw_prot_P49593
   49.8305 prot_pool -> prot_P49593  (extracellular)
   Genes: PPM1F

715. draw_prot_P49619
   89.1232 prot_pool -> prot_P49619  (extracellular)
   Genes: DGKG

716. draw_prot_P49641
   130.538 prot_pool -> prot_P49641  (extracellular)
   Genes: MAN2A2

717. draw_prot_P49674
   47.3147 prot_pool -> prot_P49674  (extracellular)
   Genes: CSNK1E

718. draw_prot_P49748
   70.3895 prot_pool -> prot_P49748  (extracellular)
   Genes: ACADVL

719. draw_prot_P49753
   53.2181 prot_pool -> prot_P49753  (extracellular)
   Genes: ACOT2

720. draw_prot_P49759
   57.2901 prot_pool -> prot_P49759  (extracellular)
   Genes: CLK1

721. draw_prot_P49760
   60.0897 prot_pool -> prot_P49760  (extracellular)
   Genes: CLK2

722. draw_prot_P49761
   73.5145 prot_pool -> prot_P49761  (extracellular)
   Genes: CLK3

723. draw_prot_P49790
   153.937 prot_pool -> prot_P49790  (extracellular)
   Genes: NUP153

724. draw_prot_P49792
   358.195 prot_pool -> prot_P49792  (extracellular)
   Genes: RANBP2

725. draw_prot_P49821
   50.8166 prot_pool -> prot_P49821  (extracellular)
   Genes: NDUFV1

726. draw_prot_P49842
   40.9157 prot_pool -> prot_P49842  (extracellular)
   Genes: WHR1

727. draw_prot_P49902
   64.9691 prot_pool -> prot_P49902  (extracellular)
   Genes: NT5C2

728. draw_prot_P49914
   23.2555 prot_pool -> prot_P49914  (extracellular)
   Genes: MTHFS

729. draw_prot_P49915
   76.7146 prot_pool -> prot_P49915  (extracellular)
   Genes: GMPS

730. draw_prot_P49961
   57.9637 prot_pool -> prot_P49961  (extracellular)
   Genes: ENTPD1

731. draw_prot_P50053
   32.5227 prot_pool -> prot_P50053  (extracellular)
   Genes: KHK

732. draw_prot_P50135
   33.2947 prot_pool -> prot_P50135  (extracellular)
   Genes: HNMT

733. draw_prot_P50213
   39.5914 prot_pool -> prot_P50213  (extracellular)
   Genes: IDH3A

734. draw_prot_P50225
   34.165 prot_pool -> prot_P50225  (extracellular)
   Genes: SULT1A1

735. draw_prot_P50336
   50.7651 prot_pool -> prot_P50336  (extracellular)
   Genes: PPOX

736. draw_prot_P50416
   88.3669 prot_pool -> prot_P50416  (extracellular)
   Genes: CPT1A

737. draw_prot_P50570
   98.0637 prot_pool -> prot_P50570  (extracellular)
   Genes: DNM2

738. draw_prot_P50613
   39.0381 prot_pool -> prot_P50613  (extracellular)
   Genes: CDK7

739. draw_prot_P50747
   80.7593 prot_pool -> prot_P50747  (extracellular)
   Genes: HLCS

740. draw_prot_P50750
   42.7771 prot_pool -> prot_P50750  (extracellular)
   Genes: CDK9

741. draw_prot_P50897
   34.1932 prot_pool -> prot_P50897  (extracellular)
   Genes: PPT1

742. draw_prot_P51003
   82.8418 prot_pool -> prot_P51003  (extracellular)
   Genes: PAPOLA

743. draw_prot_P51178
   85.6643 prot_pool -> prot_P51178  (extracellular)
   Genes: PLCD1

744. draw_prot_P51451
   57.706 prot_pool -> prot_P51451  (extracellular)
   Genes: BLK

745. draw_prot_P51452
   20.4781 prot_pool -> prot_P51452  (extracellular)
   Genes: DUSP3